A KEGG organism pathway
Organism: Microbacterium invictum (Prokaryotes > Bacteria > Actinomycetota > Microbacterium) (part 3 of 7)
The steps and any description are KEGG's general ones. This genome's genes are matched to them by orthology.

Reaction sequence 42 (genes listed for only part of it):
13. Decanoyl-CoA <=> trans-Dec-2-enoyl-CoA. Decanoyl-CoA + FAD <=> trans-Dec-2-enoyl-CoA + FADH2 (R04754, EC 1.3.3.6, 1.3.8.7). Catalysed by acyl-CoA oxidase: T9R20_01160; acyl-CoA dehydrogenase: T9R20_01090.
14. trans-Dec-2-enoyl-CoA <=> (S)-Hydroxydecanoyl-CoA. (S)-Hydroxydecanoyl-CoA <=> trans-Dec-2-enoyl-CoA + H2O (R04744, EC 4.2.1.17). Catalysed by enoyl-CoA hydratase: T9R20_02835.
15. (S)-Hydroxydecanoyl-CoA <=> 3-Oxodecanoyl-CoA. Reaction R04743. No gene is listed for this step.
16. 3-Oxodecanoyl-CoA <=> Octanoyl-CoA + Acetyl-CoA. Octanoyl-CoA + Acetyl-CoA <=> CoA + 3-Oxodecanoyl-CoA (R03778, EC 2.3.1.16). Catalysed by acetyl-CoA acyltransferase: T9R20_02770, T9R20_09980.
17. Octanoyl-CoA <=> trans-Oct-2-enoyl-CoA. Octanoyl-CoA + FAD <=> trans-Oct-2-enoyl-CoA + FADH2 (R03777, EC 1.3.3.6, 1.3.8.7). Catalysed by acyl-CoA oxidase: T9R20_01160; acyl-CoA dehydrogenase: T9R20_01090.
18. trans-Oct-2-enoyl-CoA <=> (S)-3-Hydroxyoctanoyl-CoA. (S)-3-Hydroxyoctanoyl-CoA <=> trans-Oct-2-enoyl-CoA + H2O (R04746, EC 4.2.1.17). Catalysed by enoyl-CoA hydratase: T9R20_02835.
19. (S)-3-Hydroxyoctanoyl-CoA <=> 3-Oxooctanoyl-CoA. Reaction R04745. No gene is listed for this step.
20. 3-Oxooctanoyl-CoA <=> Hexanoyl-CoA + Acetyl-CoA. Hexanoyl-CoA + Acetyl-CoA <=> CoA + 3-Oxooctanoyl-CoA (R04747, EC 2.3.1.16). Catalysed by acetyl-CoA acyltransferase: T9R20_02770, T9R20_09980.
21. Hexanoyl-CoA <=> trans-Hex-2-enoyl-CoA. Hexanoyl-CoA + FAD <=> trans-Hex-2-enoyl-CoA + FADH2 (R04751, EC 1.3.3.6, 1.3.8.7). Catalysed by acyl-CoA oxidase: T9R20_01160; acyl-CoA dehydrogenase: T9R20_01090.
22. trans-Hex-2-enoyl-CoA <=> (S)-Hydroxyhexanoyl-CoA. (S)-Hydroxyhexanoyl-CoA <=> trans-Hex-2-enoyl-CoA + H2O (R04749, EC 4.2.1.17). Catalysed by enoyl-CoA hydratase: T9R20_02835.
23. (S)-Hydroxyhexanoyl-CoA <=> 3-Oxohexanoyl-CoA. Reaction R04748. No gene is listed for this step.
24. 3-Oxohexanoyl-CoA <=> Butanoyl-CoA + Acetyl-CoA. Acetyl-CoA + Butanoyl-CoA <=> CoA + 3-Oxohexanoyl-CoA (R01177, EC 2.3.1.16, 2.3.1.9). Catalysed by acetyl-CoA C-acetyltransferase: T9R20_08055; acetyl-CoA acyltransferase: T9R20_02770, T9R20_09980.
25. Butanoyl-CoA <=> Crotonoyl-CoA. Butanoyl-CoA + FAD <=> FADH2 + Crotonoyl-CoA (R01175, EC 1.3.3.6, 1.3.8.7). Catalysed by acyl-CoA oxidase: T9R20_01160; acyl-CoA dehydrogenase: T9R20_01090.
26. Crotonoyl-CoA <=> (S)-3-Hydroxybutanoyl-CoA. (S)-3-Hydroxybutanoyl-CoA <=> Crotonoyl-CoA + H2O (R03026, EC 4.2.1.17). Catalysed by enoyl-CoA hydratase: T9R20_02835.
27. (S)-3-Hydroxybutanoyl-CoA <=> Acetoacetyl-CoA. Reaction R01975. No gene is listed for this step.
28. Acetoacetyl-CoA <=> Acetyl-CoA. 2 Acetyl-CoA <=> CoA + Acetoacetyl-CoA (R00238, EC 2.3.1.16, 2.3.1.9). Catalysed by acetyl-CoA C-acetyltransferase: T9R20_08055; acetyl-CoA acyltransferase: T9R20_02770, T9R20_09980.

Reaction sequence 43 (genes listed for only part of it):
1. GTP <=> Formamidopyrimidine nucleoside triphosphate. GTP + H2O <=> Formamidopyrimidine nucleoside triphosphate (R00428, EC 3.5.4.16). Catalysed by GTP cyclohydrolase IA: folE (T9R20_01400).
2. Formamidopyrimidine nucleoside triphosphate <=> 2,5-Diaminopyrimidine nucleoside triphosphate. Formamidopyrimidine nucleoside triphosphate + H2O <=> 2,5-Diaminopyrimidine nucleoside triphosphate + Formate (R05046, EC 3.5.4.16). Catalysed by GTP cyclohydrolase IA: folE.
3. 2,5-Diaminopyrimidine nucleoside triphosphate <=> 2,5-Diamino-6-(5'-triphosphoryl-3',4'-trihydroxy-2'-oxopentyl)-amino-4-oxopyrimidine (R05048, EC 3.5.4.16). Catalysed by GTP cyclohydrolase IA: folE.
4. 2,5-Diamino-6-(5'-triphosphoryl-3',4'-trihydroxy-2'-oxopentyl)-amino-4-oxopyrimidine <=> 7,8-Dihydroneopterin 3'-triphosphate. 7,8-Dihydroneopterin 3'-triphosphate + H2O <=> 2,5-Diamino-6-(5'-triphosphoryl-3',4'-trihydroxy-2'-oxopentyl)-amino-4-oxopyrimidine (R04639, EC 3.5.4.16). Catalysed by GTP cyclohydrolase IA: folE.
5. 7,8-Dihydroneopterin 3'-triphosphate <=> Dihydroneopterin phosphate. Reaction R04638. No gene is listed for this step.
6. Dihydroneopterin phosphate <=> 7,8-Dihydroneopterin. Reaction R04621. No gene is listed for this step.
7. 7,8-Dihydroneopterin <=> 6-(Hydroxymethyl)-7,8-dihydropterin. 7,8-Dihydroneopterin <=> Glycolaldehyde + 6-(Hydroxymethyl)-7,8-dihydropterin (R03504, EC 4.1.2.25). Catalysed by 7,8-dihydroneopterin aldolase/epimerase/oxygenase: folB (T9R20_01410).
8. 6-(Hydroxymethyl)-7,8-dihydropterin <=> 6-Hydroxymethyl-7,8-dihydropterin diphosphate. ATP + 6-(Hydroxymethyl)-7,8-dihydropterin <=> AMP + 6-Hydroxymethyl-7,8-dihydropterin diphosphate (R03503, EC 2.7.6.3). Catalysed by 2-amino-4-hydroxy-6-hydroxymethyldihydropteridine diphosphokinase: folK (T9R20_01415).
9. From the product of step 7: 6-(Hydroxymethyl)-7,8-dihydropterin <=> Dihydropteroate. 6-(Hydroxymethyl)-7,8-dihydropterin + 4-Aminobenzoate <=> Dihydropteroate + H2O (R03066, EC 2.5.1.15). Catalysed by dihydropteroate synthase: folP (T9R20_01405).
10. From the product of step 8: 6-Hydroxymethyl-7,8-dihydropterin diphosphate <=> Dihydropteroate. 6-Hydroxymethyl-7,8-dihydropterin diphosphate + 4-Aminobenzoate <=> Diphosphate + Dihydropteroate (R03067, EC 2.5.1.15). Catalysed by dihydropteroate synthase: folP.
11. Dihydropteroate <=> Dihydrofolate. ATP + Dihydropteroate + L-Glutamate <=> ADP + Orthophosphate + Dihydrofolate (R02237, EC 6.3.2.12, 6.3.2.17). Catalysed by dihydrofolate synthase / folylpolyglutamate synthase: T9R20_08900.
12. Dihydrofolate <=> Tetrahydrofolate. Reaction R00936 or R00939. No gene is listed for this step.

Reaction sequence 44 (genes listed for only part of it):
1. L-Glutamate <=> L-Glutamyl-tRNA(Glu). tRNA(Glu) + L-Glutamate + ATP <=> L-Glutamyl-tRNA(Glu) + Diphosphate + AMP (R05578, EC 6.1.1.17). Catalysed by glutamyl-tRNA synthetase: gltX (T9R20_08155).
2. L-Glutamyl-tRNA(Glu) <=> (S)-4-Amino-5-oxopentanoate. L-Glutamyl-tRNA(Glu) + NADPH + H+ <=> (S)-4-Amino-5-oxopentanoate + tRNA(Glu) + NADP+ (R04109, EC 1.2.1.70). Catalysed by glutamyl-tRNA reductase: T9R20_06910.
3. (S)-4-Amino-5-oxopentanoate <=> 5-Aminolevulinate. 5-Aminolevulinate <=> (S)-4-Amino-5-oxopentanoate (R02272, EC 5.4.3.8). Catalysed by glutamate-1-semialdehyde 2,1-aminomutase: T9R20_06940.
4. 5-Aminolevulinate <=> Porphobilinogen. 2 5-Aminolevulinate <=> Porphobilinogen + 2 H2O (R00036, EC 4.2.1.24). Catalysed by porphobilinogen synthase: hemB (T9R20_06935).
5. Porphobilinogen <=> Hydroxymethylbilane. 4 Porphobilinogen + H2O <=> Hydroxymethylbilane + 4 Ammonia (R00084, EC 2.5.1.61). Catalysed by hydroxymethylbilane synthase: hemC (T9R20_06930).
6. Hydroxymethylbilane <=> Uroporphyrinogen III. Hydroxymethylbilane <=> Uroporphyrinogen III + H2O (R03165, EC 4.2.1.75). Catalysed by uroporphyrinogen-III synthase: T9R20_15375.
7. Uroporphyrinogen III <=> Coproporphyrinogen III. Uroporphyrinogen III <=> Coproporphyrinogen III + 4 CO2 (R03197, EC 4.1.1.37). Catalysed by uroporphyrinogen decarboxylase: hemE (T9R20_06915).
8. Coproporphyrinogen III <=> Protoporphyrinogen IX. Reaction R03220 or R06895. No gene is listed for this step.
9. Protoporphyrinogen IX <=> Protoporphyrin. Protoporphyrinogen IX + 3 Oxygen <=> Protoporphyrin + 3 Hydrogen peroxide (R03222, EC 1.3.3.4). Catalysed by protoporphyrinogen/coproporphyrinogen III oxidase: T9R20_06920, T9R20_15395.
10. Protoporphyrin <=> Heme. Protoporphyrin + Fe2+ <=> Heme + 2 H+ (R00310, EC 4.98.1.1). Catalysed by protoporphyrin/coproporphyrin ferrochelatase: T9R20_08775.

Reaction sequence 45 (genes listed for only part of it):
1. Acetyl-CoA <=> Pyruvate. Reaction R01196 or R10866. No gene is listed for this step.
2. Pyruvate <=> Phosphoenolpyruvate. Reaction R00199 or R00206. No gene is listed for this step.
3. Phosphoenolpyruvate <=> Oxaloacetate. Orthophosphate + Oxaloacetate <=> H2O + Phosphoenolpyruvate + CO2 (R00345, EC 4.1.1.31). Catalysed by phosphoenolpyruvate carboxylase: T9R20_07135.
  Alternative to steps 2-3: Pyruvate <=> Oxaloacetate. ATP + Pyruvate + HCO3- <=> ADP + Orthophosphate + Oxaloacetate (R00344, EC 6.4.1.1). Catalysed by pyruvate carboxylase: T9R20_10865.
4. Oxaloacetate <=> (S)-Malate. Reaction R00342 (T9R20_01205), as in step 10 of reaction sequence 1.
5. (S)-Malate <=> Fumarate. Reaction R01082 (T9R20_07280), as in step 9 of reaction sequence 1.
6. Fumarate <=> Succinate. Reaction R02164 (sdhA, T9R20_12580, sdhC, T9R20_12570), as in step 8 of reaction sequence 1.
7. Succinate <=> Succinyl-CoA. Reaction R00405 (sucD, sucC), as in step 7 of reaction sequence 1.
8. Succinyl-CoA <=> 2-Oxoglutarate. Reaction R01197. No gene is listed for this step.
9. 2-Oxoglutarate <=> Isocitrate. Reaction R00267 (T9R20_12900), as in step 3 of reaction sequence 1.
10. Isocitrate <=> cis-Aconitate. Reaction R01900 (T9R20_09995), as in step 2 of reaction sequence 1.
11. cis-Aconitate <=> Citrate. Reaction R01325 (T9R20_09995), as in step 2 of reaction sequence 1.
12. Citrate <=> (3S)-Citryl-CoA. Reaction R01322. No gene is listed for this step.
13. (3S)-Citryl-CoA <=> Oxaloacetate + Acetyl-CoA. Reaction R00354. No gene is listed for this step.

Reaction sequence 46 (genes listed for only part of it):
1. GTP <=> 2,5-Diamino-6-(5-phospho-D-ribosylamino)pyrimidin-4(3H)-one. GTP + 4 H2O <=> Formate + 2,5-Diamino-6-(5-phospho-D-ribosylamino)pyrimidin-4(3H)-one + 2 Orthophosphate (R00425, EC 3.5.4.25). Catalysed by 3,4-dihydroxy 2-butanone 4-phosphate synthase / GTP cyclohydrolase II: ribA (T9R20_12645).
2. 2,5-Diamino-6-(5-phospho-D-ribosylamino)pyrimidin-4(3H)-one <=> 5-Amino-6-(5'-phosphoribosylamino)uracil. 2,5-Diamino-6-(5-phospho-D-ribosylamino)pyrimidin-4(3H)-one + H2O <=> 5-Amino-6-(5'-phosphoribosylamino)uracil + Ammonia (R03459, EC 3.5.4.26). Catalysed by diaminohydroxyphosphoribosylaminopyrimidine deaminase / 5-amino-6-(5-phosphoribosylamino)uracil reductase: ribD (T9R20_12635).
3. 5-Amino-6-(5'-phosphoribosylamino)uracil <=> 5-Amino-6-(5'-phospho-D-ribitylamino)uracil. 5-Amino-6-(5'-phospho-D-ribitylamino)uracil + NADP+ <=> 5-Amino-6-(5'-phosphoribosylamino)uracil + NADPH + H+ (R03458, EC 1.1.1.193). Catalysed by diaminohydroxyphosphoribosylaminopyrimidine deaminase / 5-amino-6-(5-phosphoribosylamino)uracil reductase: ribD.
4. 5-Amino-6-(5'-phospho-D-ribitylamino)uracil <=> 5-Amino-6-(1-D-ribitylamino)uracil. Reaction R07280. No gene is listed for this step.
5. New starting compound: D-Ribulose 5-phosphate <=> L-3,4-Dihydroxybutan-2-one 4-phosphate. D-Ribulose 5-phosphate <=> L-3,4-Dihydroxybutan-2-one 4-phosphate + Formate (R07281, EC 4.1.99.12). Catalysed by 3,4-dihydroxy 2-butanone 4-phosphate synthase / GTP cyclohydrolase II: ribA.
6. 5-Amino-6-(1-D-ribitylamino)uracil + L-3,4-Dihydroxybutan-2-one 4-phosphate <=> 6,7-Dimethyl-8-(D-ribityl)lumazine. 5-Amino-6-(1-D-ribitylamino)uracil + L-3,4-Dihydroxybutan-2-one 4-phosphate <=> 6,7-Dimethyl-8-(D-ribityl)lumazine + 2 H2O + Orthophosphate (R04457, EC 2.5.1.78). Catalysed by 6,7-dimethyl-8-ribityllumazine synthase: ribH (T9R20_12650).
7. 6,7-Dimethyl-8-(D-ribityl)lumazine <=> Riboflavin. 2 6,7-Dimethyl-8-(D-ribityl)lumazine <=> Riboflavin + 5-Amino-6-(1-D-ribitylamino)uracil (R00066, EC 2.5.1.9). Catalysed by riboflavin synthase: T9R20_12640.
8. Riboflavin <=> FMN. ATP + Riboflavin <=> ADP + FMN (R00549, EC 2.7.1.26). Catalysed by riboflavin kinase / FMN adenylyltransferase: T9R20_11560.
9. FMN <=> FAD. ATP + FMN <=> Diphosphate + FAD (R00161, EC 2.7.7.2). Catalysed by riboflavin kinase / FMN adenylyltransferase: T9R20_11560.

Reaction sequence 47 (genes listed for only part of it):
1. L-Leucine <=> 4-Methyl-2-oxopentanoate. L-Leucine + 2-Oxoglutarate <=> 4-Methyl-2-oxopentanoate + L-Glutamate (R01090, EC 2.6.1.42). Catalysed by branched-chain amino acid aminotransferase: T9R20_08130.
2. 4-Methyl-2-oxopentanoate + Enzyme N6-(lipoyl)lysine => [Dihydrolipoyllysine-residue (2-methylpropanoyl)transferase] S-(3-methylbutanoyl)dihydrolipoyllysine. 4-Methyl-2-oxopentanoate + Thiamin diphosphate <=> 3-Methyl-1-hydroxybutyl-ThPP + CO2 (R07601, EC 1.2.4.4). Catalysed by 2-oxoisovalerate dehydrogenase E1 component subunit alpha: pdhA (T9R20_10240), T9R20_16600; 2-oxoisovalerate dehydrogenase E1 component subunit beta: T9R20_10235, T9R20_16595; 2-oxoisovalerate dehydrogenase E1 component: T9R20_06205. Then: 3-Methyl-1-hydroxybutyl-ThPP + Enzyme N6-(lipoyl)lysine <=> [Dihydrolipoyllysine-residue (2-methylpropanoyl)transferase] S-(3-methylbutanoyl)dihydrolipoyllysine + Thiamin diphosphate (R07602, EC 1.2.4.4). Catalysed by 2-oxoisovalerate dehydrogenase E1 component subunit alpha: pdhA, T9R20_16600; 2-oxoisovalerate dehydrogenase E1 component subunit beta: T9R20_10235, T9R20_16595; 2-oxoisovalerate dehydrogenase E1 component: T9R20_06205.
3. [Dihydrolipoyllysine-residue (2-methylpropanoyl)transferase] S-(3-methylbutanoyl)dihydrolipoyllysine <=> 3-Methylbutanoyl-CoA + Enzyme N6-(dihydrolipoyl)lysine. 3-Methylbutanoyl-CoA + Enzyme N6-(dihydrolipoyl)lysine <=> CoA + [Dihydrolipoyllysine-residue (2-methylpropanoyl)transferase] S-(3-methylbutanoyl)dihydrolipoyllysine (R04097, EC 2.3.1.168). Catalysed by 2-oxoisovalerate dehydrogenase E2 component (dihydrolipoyl transacylase): T9R20_10230, T9R20_16590.
4. Enzyme N6-(dihydrolipoyl)lysine <=> Enzyme N6-(lipoyl)lysine. Reaction R07618 (lpdA), as in step 6 of reaction sequence 1.
5. From the product of step 3: 3-Methylbutanoyl-CoA <=> 3-Methylcrotonyl-CoA. 3-Methylbutanoyl-CoA + FAD <=> 3-Methylcrotonyl-CoA + FADH2 (R04095, EC 1.3.8.7). Catalysed by acyl-CoA dehydrogenase: T9R20_01090.
6. 3-Methylcrotonyl-CoA <=> 3-Methylglutaconyl-CoA. ATP + 3-Methylcrotonyl-CoA + HCO3- <=> ADP + Orthophosphate + 3-Methylglutaconyl-CoA (R04138, EC 6.4.1.4). Catalysed by 3-methylcrotonyl-CoA carboxylase alpha subunit: T9R20_10210; 3-methylcrotonyl-CoA carboxylase beta subunit: T9R20_10215.
7. 3-Methylglutaconyl-CoA <=> (S)-3-Hydroxy-3-methylglutaryl-CoA. Reaction R02085. No gene is listed for this step.
8. (S)-3-Hydroxy-3-methylglutaryl-CoA <=> Acetoacetate. (S)-3-Hydroxy-3-methylglutaryl-CoA <=> Acetyl-CoA + Acetoacetate (R01360, EC 4.1.3.4). Catalysed by hydroxymethylglutaryl-CoA lyase: T9R20_03795.

Reaction sequence 48 (genes listed for only part of it):
1. Chorismate <=> Isochorismate (R01717, EC 5.4.4.2). Catalysed by isochorismate synthase: T9R20_04965.
2. Isochorismate <=> 2-Succinyl-5-enolpyruvyl-6-hydroxy-3-cyclohexene-1-carboxylate. Isochorismate + 2-Oxoglutarate <=> 2-Succinyl-5-enolpyruvyl-6-hydroxy-3-cyclohexene-1-carboxylate + CO2 (R08165, EC 2.2.1.9). Catalysed by 2-succinyl-5-enolpyruvyl-6-hydroxy-3-cyclohexene-1-carboxylate synthase: menD (T9R20_04935).
3. 2-Succinyl-5-enolpyruvyl-6-hydroxy-3-cyclohexene-1-carboxylate <=> (1R,6R)-6-Hydroxy-2-succinylcyclohexa-2,4-diene-1-carboxylate. Reaction R08166. No gene is listed for this step.
4. (1R,6R)-6-Hydroxy-2-succinylcyclohexa-2,4-diene-1-carboxylate <=> 2-Succinylbenzoate. 2-Succinylbenzoate + H2O <=> (1R,6R)-6-Hydroxy-2-succinylcyclohexa-2,4-diene-1-carboxylate (R04031, EC 4.2.1.113). Catalysed by o-succinylbenzoate synthase: T9R20_04890, menC (T9R20_15525).
5. 2-Succinylbenzoate <=> 2-Succinylbenzoyl-CoA. ATP + 2-Succinylbenzoate + CoA <=> AMP + Diphosphate + 2-Succinylbenzoyl-CoA (R04030, EC 6.2.1.26). Catalysed by o-succinylbenzoate---CoA ligase: T9R20_04915.
6. 2-Succinylbenzoyl-CoA <=> 1,4-Dihydroxy-2-naphthoyl-CoA. 2-Succinylbenzoyl-CoA <=> 1,4-Dihydroxy-2-naphthoyl-CoA + H2O (R07263, EC 4.1.3.36). Catalysed by naphthoate synthase: T9R20_04910.
7. 1,4-Dihydroxy-2-naphthoyl-CoA <=> 1,4-Dihydroxy-2-naphthoate. 1,4-Dihydroxy-2-naphthoyl-CoA + H2O <=> 1,4-Dihydroxy-2-naphthoate + CoA (R07262, EC 3.1.2.28). Catalysed by 1,4-dihydroxy-2-naphthoyl-CoA hydrolase: T9R20_02765.
8. 1,4-Dihydroxy-2-naphthoate + all-trans-Polyprenyl diphosphate <=> Demethylmenaquinol. all-trans-Polyprenyl diphosphate + 1,4-Dihydroxy-2-naphthoate <=> Demethylmenaquinol + Diphosphate + CO2 (R10757, EC 2.5.1.74). Catalysed by 1,4-dihydroxy-2-naphthoate polyprenyltransferase: T9R20_04920.
9. Demethylmenaquinol <=> Menaquinol. Demethylmenaquinol + S-Adenosyl-L-methionine <=> Menaquinol + S-Adenosyl-L-homocysteine (R09736, EC 2.1.1.163). Catalysed by demethylmenaquinone methyltransferase / 2-methoxy-6-polyprenyl-1,4-benzoquinol methylase: T9R20_04975.

Reaction sequence 49 (genes listed for only part of it):
1. L-Glutamyl-tRNA(Glu) <=> (S)-4-Amino-5-oxopentanoate. Reaction R04109 (T9R20_06910), as in step 2 of reaction sequence 44.
2. (S)-4-Amino-5-oxopentanoate <=> 5-Aminolevulinate. Reaction R02272 (T9R20_06940), as in step 3 of reaction sequence 44.
3. 5-Aminolevulinate <=> Porphobilinogen. Reaction R00036 (hemB), as in step 4 of reaction sequence 44.
4. Porphobilinogen <=> Hydroxymethylbilane. Reaction R00084 (hemC), as in step 5 of reaction sequence 44.
5. Hydroxymethylbilane <=> Uroporphyrinogen III. Reaction R03165 (T9R20_15375), as in step 6 of reaction sequence 44.
6. Uroporphyrinogen III <=> Coproporphyrinogen III. Reaction R03197 (hemE), as in step 7 of reaction sequence 44.
7. Coproporphyrinogen III <=> Coproporphyrin III. Coproporphyrinogen III + 3 Oxygen <=> Coproporphyrin III + 3 Hydrogen peroxide (R04178, EC 1.3.3.15). Catalysed by protoporphyrinogen/coproporphyrinogen III oxidase: T9R20_06920, T9R20_15395.
8. Coproporphyrin III <=> Fe-coproporphyrin III. Fe-coproporphyrin III + 2 H+ <=> Coproporphyrin III + Fe2+ (R11329, EC 4.99.1.9). Catalysed by protoporphyrin/coproporphyrin ferrochelatase: T9R20_08775.
9. Fe-coproporphyrin III <=> Heme. Reaction R11522. No gene is listed for this step.

Reaction sequence 50 (genes listed for only part of it):
1. Phosphoenolpyruvate + D-Erythrose 4-phosphate <=> 2-Dehydro-3-deoxy-D-arabino-heptonate 7-phosphate. Phosphoenolpyruvate + D-Erythrose 4-phosphate + H2O <=> 2-Dehydro-3-deoxy-D-arabino-heptonate 7-phosphate + Orthophosphate (R01826, EC 2.5.1.54). Catalysed by 3-deoxy-7-phosphoheptulonate synthase: T9R20_10835.
2. 2-Dehydro-3-deoxy-D-arabino-heptonate 7-phosphate <=> 3-Dehydroquinate. 2-Dehydro-3-deoxy-D-arabino-heptonate 7-phosphate <=> 3-Dehydroquinate + Orthophosphate (R03083, EC 4.2.3.4). Catalysed by 3-dehydroquinate synthase: aroB (T9R20_09685).
3. 3-Dehydroquinate <=> 3-Dehydroshikimate. 3-Dehydroquinate <=> 3-Dehydroshikimate + H2O (R03084, EC 4.2.1.10). Catalysed by 3-dehydroquinate dehydratase II: aroQ (T9R20_09655).
4. 3-Dehydroshikimate <=> Shikimate. Reaction R02413. No gene is listed for this step.
5. Shikimate <=> Shikimate 3-phosphate. ATP + Shikimate <=> ADP + Shikimate 3-phosphate (R02412, EC 2.7.1.71). Catalysed by shikimate kinase: T9R20_09690.
6. Shikimate 3-phosphate <=> 5-O-(1-Carboxyvinyl)-3-phosphoshikimate. Phosphoenolpyruvate + Shikimate 3-phosphate <=> Orthophosphate + 5-O-(1-Carboxyvinyl)-3-phosphoshikimate (R03460, EC 2.5.1.19). Catalysed by 3-phosphoshikimate 1-carboxyvinyltransferase: aroA (T9R20_12075).
7. 5-O-(1-Carboxyvinyl)-3-phosphoshikimate <=> Chorismate. 5-O-(1-Carboxyvinyl)-3-phosphoshikimate <=> Chorismate + Orthophosphate (R01714, EC 4.2.3.5). Catalysed by chorismate synthase: aroC (T9R20_09695).

Reaction sequence 51:
1. L-Glutamine <=> Carbamoyl phosphate. Reaction R00575 (carB, carA), as in step 2 of reaction sequence 17.
2. Carbamoyl phosphate <=> N-Carbamoyl-L-aspartate. Carbamoyl phosphate + L-Aspartate <=> Orthophosphate + N-Carbamoyl-L-aspartate (R01397, EC 2.1.3.2). Catalysed by aspartate carbamoyltransferase catalytic subunit: T9R20_09620.
3. N-Carbamoyl-L-aspartate <=> (S)-Dihydroorotate. (S)-Dihydroorotate + H2O <=> N-Carbamoyl-L-aspartate (R01993, EC 3.5.2.3). Catalysed by dihydroorotase: T9R20_09615.
4. (S)-Dihydroorotate <=> Orotate. (S)-Dihydroorotate + Quinone <=> Orotate + Hydroquinone (R01868, EC 1.3.5.2). Catalysed by dihydroorotate dehydrogenase: T9R20_10685.
5. Orotate + 5-Phospho-alpha-D-ribose 1-diphosphate <=> Orotidine 5'-phosphate. Orotidine 5'-phosphate + Diphosphate <=> Orotate + 5-Phospho-alpha-D-ribose 1-diphosphate (R01870, EC 2.4.2.10). Catalysed by orotate phosphoribosyltransferase: pyrE (T9R20_16170).
6. Orotidine 5'-phosphate <=> UMP. Orotidine 5'-phosphate <=> UMP + CO2 (R00965, EC 4.1.1.23). Catalysed by orotidine-5'-phosphate decarboxylase: pyrF (T9R20_09595).

Reaction sequence 52:
1. 5-Amino-6-(1-D-ribitylamino)uracil <=> 5-Amino-5-(4-hydroxybenzyl)-6-(D-ribitylimino)-5,6-dihydrouracil. 5-Amino-6-(1-D-ribitylamino)uracil + L-Tyrosine + S-Adenosyl-L-methionine <=> 5-Amino-5-(4-hydroxybenzyl)-6-(D-ribitylimino)-5,6-dihydrouracil + Iminoglycine + L-Methionine + 5'-Deoxyadenosine (R12161, EC 2.5.1.147). Catalysed by FO synthase: cofG (T9R20_15320).
2. 5-Amino-5-(4-hydroxybenzyl)-6-(D-ribitylimino)-5,6-dihydrouracil <=> 7,8-Didemethyl-8-hydroxy-5-deazariboflavin. 5-Amino-5-(4-hydroxybenzyl)-6-(D-ribitylimino)-5,6-dihydrouracil + S-Adenosyl-L-methionine <=> 7,8-Didemethyl-8-hydroxy-5-deazariboflavin + Ammonia + L-Methionine + 5'-Deoxyadenosine (R12162, EC 4.3.1.32). Catalysed by FO synthase: cofG.
3. New starting compound: (2S)-2-Phospholactate <=> (2S)-Lactyl-2-diphospho-5'-guanosine. (2S)-2-Phospholactate + GTP <=> (2S)-Lactyl-2-diphospho-5'-guanosine + Diphosphate (R09397, EC 2.7.7.68). Catalysed by 2-phospho-L-lactate/phosphoenolpyruvate guanylyltransferase: cofC (T9R20_15335).
4. (2S)-Lactyl-2-diphospho-5'-guanosine + 7,8-Didemethyl-8-hydroxy-5-deazariboflavin <=> Coenzyme F420-0. 7,8-Didemethyl-8-hydroxy-5-deazariboflavin + (2S)-Lactyl-2-diphospho-5'-guanosine <=> Coenzyme F420-0 + GMP (R09398, EC 2.7.8.28). Catalysed by LPPG:FO 2-phospho-L-lactate transferase: cofD (T9R20_04050).
5. Coenzyme F420-0 <=> Coenzyme F420-1. Coenzyme F420-0 + GTP + L-Glutamate <=> Coenzyme F420-1 + GDP + Orthophosphate (R09399, EC 6.3.2.31). Catalysed by dehydro coenzyme F420 reductase / coenzyme F420-0:L-glutamate ligase / coenzyme F420-1:gamma-L-glutamate ligase: cofE (T9R20_02875).
6. Coenzyme F420-1 <=> Coenzyme F420. Coenzyme F420-1 + GTP + L-Glutamate <=> Coenzyme F420 + GDP + Orthophosphate (R09400, EC 6.3.2.34). Catalysed by dehydro coenzyme F420 reductase / coenzyme F420-0:L-glutamate ligase / coenzyme F420-1:gamma-L-glutamate ligase: cofE.

Reaction sequence 53 (genes listed for only part of it):
1. Phenylacetic acid <=> Phenylacetyl-CoA. Reaction R02539. No gene is listed for this step.
2. Phenylacetyl-CoA <=> 2-(1,2-Epoxy-1,2-dihydrophenyl)acetyl-CoA. Phenylacetyl-CoA + Oxygen + NADPH + H+ <=> 2-(1,2-Epoxy-1,2-dihydrophenyl)acetyl-CoA + H2O + NADP+ (R09838, EC 1.14.13.149). Catalysed by ring-1,2-phenylacetyl-CoA epoxidase subunit PaaA: paaA (T9R20_02145); ring-1,2-phenylacetyl-CoA epoxidase subunit PaaB: paaB (T9R20_02150); ring-1,2-phenylacetyl-CoA epoxidase subunit PaaC: paaC (T9R20_02155); ring-1,2-phenylacetyl-CoA epoxidase subunit PaaD: paaD (T9R20_02160); ring-1,2-phenylacetyl-CoA epoxidase subunit PaaE: paaE (T9R20_02165).
3. 2-(1,2-Epoxy-1,2-dihydrophenyl)acetyl-CoA <=> 2-Oxepin-2(3H)-ylideneacetyl-CoA. Reaction R09837. No gene is listed for this step.
4. 2-Oxepin-2(3H)-ylideneacetyl-CoA <=> 3-Oxo-5,6-dehydrosuberyl-CoA semialdehyde. 2-Oxepin-2(3H)-ylideneacetyl-CoA + H2O <=> 3-Oxo-5,6-dehydrosuberyl-CoA semialdehyde (R09836, EC 3.3.2.12). Catalysed by oxepin-CoA hydrolase / 3-oxo-5,6-dehydrosuberyl-CoA semialdehyde dehydrogenase: paaZ (T9R20_02135).
5. 3-Oxo-5,6-dehydrosuberyl-CoA semialdehyde <=> 3-Oxo-5,6-dehydrosuberyl-CoA. 3-Oxo-5,6-dehydrosuberyl-CoA semialdehyde + NADP+ + H2O <=> 3-Oxo-5,6-dehydrosuberyl-CoA + NADPH + H+ (R09820, EC 1.2.1.91). Catalysed by oxepin-CoA hydrolase / 3-oxo-5,6-dehydrosuberyl-CoA semialdehyde dehydrogenase: paaZ.
6. 3-Oxo-5,6-dehydrosuberyl-CoA <=> 5-Carboxy-2-pentenoyl-CoA. Reaction R09839. No gene is listed for this step.
7. 5-Carboxy-2-pentenoyl-CoA <=> (3S)-3-Hydroxyadipyl-CoA. 5-Carboxy-2-pentenoyl-CoA + H2O <=> (3S)-3-Hydroxyadipyl-CoA (R06942, EC 4.2.1.17). Catalysed by enoyl-CoA hydratase: T9R20_02835.
8. (3S)-3-Hydroxyadipyl-CoA <=> 3-Oxoadipyl-CoA. (3S)-3-Hydroxyadipyl-CoA + NAD+ <=> 3-Oxoadipyl-CoA + NADH + H+ (R06941, EC 1.1.1.157). Catalysed by 3-hydroxybutyryl-CoA dehydrogenase: T9R20_01635, T9R20_02080, T9R20_02130.
9. 3-Oxoadipyl-CoA <=> Succinyl-CoA. Succinyl-CoA + Acetyl-CoA <=> CoA + 3-Oxoadipyl-CoA (R00829, EC 2.3.1.16). Catalysed by acetyl-CoA acyltransferase: T9R20_02770, T9R20_09980.

Reaction sequence 54 (genes listed for only part of it):
1. Xanthine <=> Urate. Reaction R02103 (T9R20_00890, xdhB), as in step 7 of reaction sequence 16.
2. Urate <=> 5-Hydroxyisourate. Urate + NADH + H+ + Oxygen <=> 5-Hydroxyisourate + NAD+ + H2O (R09514, EC 1.14.13.113). Catalysed by FAD-dependent urate hydroxylase: hpxO (T9R20_00595).
3. 5-Hydroxyisourate <=> 5-Hydroxy-2-oxo-4-ureido-2,5-dihydro-1H-imidazole-5-carboxylate. 5-Hydroxyisourate + H2O <=> 5-Hydroxy-2-oxo-4-ureido-2,5-dihydro-1H-imidazole-5-carboxylate (R06601, EC 3.5.2.17). Catalysed by 5-hydroxyisourate hydrolase: uraH (T9R20_00600).
4. 5-Hydroxy-2-oxo-4-ureido-2,5-dihydro-1H-imidazole-5-carboxylate <=> (S)-Allantoin. 5-Hydroxy-2-oxo-4-ureido-2,5-dihydro-1H-imidazole-5-carboxylate <=> (S)-Allantoin + CO2 (R06604, EC 4.1.1.97). Catalysed by 2-oxo-4-hydroxy-4-carboxy-5-ureidoimidazoline decarboxylase: uraD (T9R20_00605).
5. (S)-Allantoin <=> Allantoate. (S)-Allantoin + H2O <=> Allantoate (R02425, EC 3.5.2.5). Catalysed by allantoinase: allB (T9R20_00610).
6. Allantoate <=> Urea. Reaction R02422. No gene is listed for this step.

Reaction sequence 55 (genes listed for only part of it):
1. D-Glucose 1-phosphate <=> ADP-glucose. ATP + D-Glucose 1-phosphate <=> Diphosphate + ADP-glucose (R00948, EC 2.7.7.27). Catalysed by glucose-1-phosphate adenylyltransferase: T9R20_10285.
2. ADP-glucose <=> Amylose. Reaction R02421. No gene is listed for this step.
3. Amylose <=> Starch (R02110, EC 2.4.1.18). Catalysed by 1,4-alpha-glucan branching enzyme: glgB (T9R20_08610).
4. Starch <=> Maltodextrin. Starch + n H2O <=> (n+1) Maltodextrin (R11261, EC 3.2.1.68). Catalysed by isoamylase: glgX (T9R20_08370), glgX (T9R20_08620).
5. Maltodextrin <=> 1-alpha-D-[(1->4)-alpha-D-Glucosyl](n-1)-alpha-D-glucopyranoside (R01824, EC 5.4.99.15). Catalysed by (1->4)-alpha-D-glucan 1-alpha-D-glucosylmutase: treY (T9R20_08375).
6. 1-alpha-D-[(1->4)-alpha-D-Glucosyl](n-1)-alpha-D-glucopyranoside <=> alpha,alpha-Trehalose. 1-alpha-D-[(1->4)-alpha-D-Glucosyl](n-1)-alpha-D-glucopyranoside + H2O <=> alpha,alpha-Trehalose + Maltodextrin (R11256, EC 3.2.1.141). Catalysed by maltooligosyltrehalose trehalohydrolase: treZ (T9R20_08380).

Reaction sequence 56 (genes listed for only part of it):
1. L-Tryptophan <=> L-Formylkynurenine. L-Tryptophan + Oxygen <=> L-Formylkynurenine (R00678, EC 1.13.11.11). Catalysed by tryptophan 2,3-dioxygenase: kynA (T9R20_01280).
2. L-Formylkynurenine <=> L-Kynurenine. Reaction R01959. No gene is listed for this step.
3. L-Kynurenine <=> 3-Hydroxy-L-kynurenine. Reaction R01960. No gene is listed for this step.
4. 3-Hydroxy-L-kynurenine <=> 3-Hydroxyanthranilate. 3-Hydroxy-L-kynurenine + H2O <=> 3-Hydroxyanthranilate + L-Alanine (R02668, EC 3.7.1.3). Catalysed by kynureninase: T9R20_01270.
5. 3-Hydroxyanthranilate <=> 2-Amino-3-carboxymuconate semialdehyde. Reaction R02665. No gene is listed for this step.
6. 2-Amino-3-carboxymuconate semialdehyde <=> Quinolinate. Quinolinate + H2O <=> 2-Amino-3-carboxymuconate semialdehyde (R04293). Non-enzymatic.
7. Quinolinate <=> Nicotinate D-ribonucleotide. Reaction R03348 (nadC), as in step 3 of reaction sequence 21.
8. Nicotinate D-ribonucleotide <=> Deamino-NAD+. Reaction R03005 (nadD), as in step 4 of reaction sequence 21.
9. Deamino-NAD+ <=> NAD+. Reaction R00257 (T9R20_04600), as in step 5 of reaction sequence 21.

Reaction sequence 57 (genes listed for only part of it):
1. Chorismate <=> Anthranilate. Reaction R00985 or R00986. No gene is listed for this step.
2. Anthranilate <=> N-(5-Phospho-D-ribosyl)anthranilate. N-(5-Phospho-D-ribosyl)anthranilate + Diphosphate <=> Anthranilate + 5-Phospho-alpha-D-ribose 1-diphosphate (R01073, EC 2.4.2.18). Catalysed by anthranilate phosphoribosyltransferase: trpD (T9R20_10620).
3. N-(5-Phospho-D-ribosyl)anthranilate <=> 1-(2-Carboxyphenylamino)-1-deoxy-D-ribulose 5-phosphate (R03509, EC 5.3.1.24). Catalysed by phosphoribosyl isomerase A: priA.
4. 1-(2-Carboxyphenylamino)-1-deoxy-D-ribulose 5-phosphate <=> Indoleglycerol phosphate. 1-(2-Carboxyphenylamino)-1-deoxy-D-ribulose 5-phosphate <=> Indoleglycerol phosphate + CO2 + H2O (R03508, EC 4.1.1.48). Catalysed by indole-3-glycerol phosphate synthase: trpC (T9R20_09490).

The pathway described above: Metabolic pathways - Microbacterium invictum
KEGG pathway minv01100
